888828.3 (emmamglass/ProbioticsAndWomensHealth): Riboflavin metabolism
Organism: Haemophilus parainfluenzae ATCC 33392
10 reactions and 11 genes.
The model file names no subsystems; reactions are grouped by the subsystem or pathway that their identifiers have in BiGG, VMH, KEGG or MetaCyc, so a group may be only a fragment of its pathway.
The model names genes by KEGG entries, such as hpr:PARA_03240. These are probably homologs, not this organism's own genes.

- 5-Amino-6--5-phosphoribitylaminouracil + H2O → 4--1-D-Ribitylamino-5-aminouracil + Phosphate in the cytosol. 5-amino-6-(5-phosphoribitylamino)uracil phosphatase (EC 3.1.3.-, 3.1.3.104), encoded by hpr:PARA_03240 or fpd:CTM68_09610 or baci:B1NLA3E_04620.
- 4--1-D-Ribitylamino-5-aminouracil + 3-4-dihydroxy-2-butanone4-phosphate → 2 H2O + Phosphate + H+ + 6-7-Dimethyl-8--1-D-ribityllumazine in the cytosol. 5-amino-6-(D-ribitylamino)uracil butanedionetransferase (EC 2.5.1.78), encoded by hpr:PARA_15570.
- 2 6-7-Dimethyl-8--1-D-ribityllumazine + H+ → Riboflavin + 4--1-D-Ribitylamino-5-aminouracil in the cytosol. 6,7-Dimethyl-8-(1-D-ribityl)lumazine:6,7-dimethyl-8-(1-D-ribityl) (EC 2.5.1.9), encoded by hpr:PARA_18600.
- ATP + Riboflavin ⇌ ADP + FMN in the cytosol. ATP:riboflavin 5'-phosphotransferase (EC 2.7.1.26), encoded by sbr:SY1_23010 or hpr:PARA_03380.
- FMN + H2O → Riboflavin + Phosphate + H+ in the cytosol. Fmn Hydrolase (EC 3.1.3.-, 3.1.3.102, 3.1.3.2), encoded by hpr:PARA_03240 or hpr:PARA_07400.
- ATP + FMN → PPi + FAD in the cytosol. ATP:FMN adenylyltransferase (EC 2.7.7.2), encoded by sbr:SY1_23010 or hpr:PARA_03380.
- D-Ribulose5-phosphate → 3-4-dihydroxy-2-butanone4-phosphate + Formate + H+ in the cytosol. 3,4-Dihydroxy-2-butanone 4-phosphate synthase (EC 4.1.99.12), encoded by hpr:PARA_04630.
- 3 H2O + GTP → 2,5-Diamino-6-(5'-phosphoribosylamino)-4-pyrimidineone + PPi + Formate + 3 H+ in the cytosol. GTP 7,8-8,9-dihydrolase (diphosphate-forming) (EC 3.5.4.25), encoded by hpr:PARA_18450.
- H2O + H+ + 2,5-Diamino-6-(5'-phosphoribosylamino)-4-pyrimidineone → 5-Amino-6--5-phosphoribosylaminouracil + NH3 in the cytosol. 2,5-Diamino-6-hydroxy-4-(5-phosphoribosylamino)-pyrimidine 2-aminohydrolase (EC 3.5.4.26), encoded by hpr:PARA_19510.
- NADP + 5-Amino-6--5-phosphoribitylaminouracil ⇌ NADPH + H+ + 5-Amino-6--5-phosphoribosylaminouracil in the cytosol. 5-Amino-6-(5-Phosphoribitylamino)Uracil:Nadp+ 1'-Oxidoreductase (EC 1.1.1.193), encoded by hpr:PARA_19510.